A KEGG organism pathway
Organism: Bifidobacterium breve JCM 7017 (Prokaryotes > Bacteria > Actinomycetota > Bifidobacterium)
The steps and any description are KEGG's general ones. This genome's genes are matched to them by orthology.

[Reaction sequence 1 (genes listed for only part of it)]
1) D-Glyceraldehyde 3-phosphate + Pyruvate <=> 1-Deoxy-D-xylulose 5-phosphate. Pyruvate + D-Glyceraldehyde 3-phosphate <=> 1-Deoxy-D-xylulose 5-phosphate + CO2 (R05636, EC 2.2.1.7). Catalysed by 1-deoxy-D-xylulose-5-phosphate synthase: B7017_0517.
2) 1-Deoxy-D-xylulose 5-phosphate => 2-C-Methyl-D-erythritol 4-phosphate. 2-C-Methyl-D-erythritol 4-phosphate + NADP+ <=> 1-Deoxy-D-xylulose 5-phosphate + NADPH + H+ (R05688, EC 1.1.1.267). Catalysed by 1-deoxy-D-xylulose-5-phosphate reductoisomerase: B7017_0618.
3) 2-C-Methyl-D-erythritol 4-phosphate => 4-(Cytidine 5'-diphospho)-2-C-methyl-D-erythritol. 2-C-Methyl-D-erythritol 4-phosphate + CTP <=> 4-(Cytidine 5'-diphospho)-2-C-methyl-D-erythritol + Diphosphate (R05633, EC 2.7.7.60). Catalysed by 2-C-methyl-D-erythritol 4-phosphate cytidylyltransferase: B7017_1897.
4) 4-(Cytidine 5'-diphospho)-2-C-methyl-D-erythritol => 2-Phospho-4-(cytidine 5'-diphospho)-2-C-methyl-D-erythritol. 4-(Cytidine 5'-diphospho)-2-C-methyl-D-erythritol + ATP <=> 2-Phospho-4-(cytidine 5'-diphospho)-2-C-methyl-D-erythritol + ADP (R05634, EC 2.7.1.148). Catalysed by 4-diphosphocytidyl-2-C-methyl-D-erythritol kinase: B7017_2117.
5) 2-Phospho-4-(cytidine 5'-diphospho)-2-C-methyl-D-erythritol => 2-C-Methyl-D-erythritol 2,4-cyclodiphosphate. 2-Phospho-4-(cytidine 5'-diphospho)-2-C-methyl-D-erythritol <=> 2-C-Methyl-D-erythritol 2,4-cyclodiphosphate + CMP (R05637, EC 4.6.1.12). Catalysed by 2-C-methyl-D-erythritol 2,4-cyclodiphosphate synthase: B7017_0714.
6) 2-C-Methyl-D-erythritol 2,4-cyclodiphosphate => 1-Hydroxy-2-methyl-2-butenyl 4-diphosphate. 2-C-Methyl-D-erythritol 2,4-cyclodiphosphate + 2 Reduced ferredoxin <=> 1-Hydroxy-2-methyl-2-butenyl 4-diphosphate + H2O + 2 Oxidized ferredoxin (R08689, EC 1.17.7.1). Catalysed by (E)-4-hydroxy-3-methylbut-2-enyl-diphosphate synthase: B7017_0619. Alternatively: 1-Hydroxy-2-methyl-2-butenyl 4-diphosphate + H2O + Oxidized flavodoxin <=> 2-C-Methyl-D-erythritol 2,4-cyclodiphosphate + Reduced flavodoxin (R10859, EC 1.17.7.3). Catalysed by (E)-4-hydroxy-3-methylbut-2-enyl-diphosphate synthase: B7017_0619.
7) 1-Hydroxy-2-methyl-2-butenyl 4-diphosphate => Isopentenyl diphosphate. 1-Hydroxy-2-methyl-2-butenyl 4-diphosphate + 2 Reduced ferredoxin + 2 H+ <=> Isopentenyl diphosphate + 2 Oxidized ferredoxin + H2O (R05884, EC 1.17.7.4). Catalysed by 4-hydroxy-3-methylbut-2-en-1-yl diphosphate reductase: B7017_1205.
8) Isopentenyl diphosphate <=> Dimethylallyl diphosphate. Reaction R01123. No gene is listed for this step.

[Reaction sequence 2]
1) Dimethylallyl diphosphate + Isopentenyl diphosphate => Geranyl diphosphate. Dimethylallyl diphosphate + Isopentenyl diphosphate <=> Diphosphate + Geranyl diphosphate (R01658, EC 2.5.1.1). Catalysed by geranylgeranyl diphosphate synthase, type I: B7017_1144.
2) Geranyl diphosphate + Isopentenyl diphosphate => trans,trans-Farnesyl diphosphate. Geranyl diphosphate + Isopentenyl diphosphate <=> Diphosphate + trans,trans-Farnesyl diphosphate (R02003, EC 2.5.1.10). Catalysed by geranylgeranyl diphosphate synthase, type I: B7017_1144.
3) trans,trans-Farnesyl diphosphate + Isopentenyl diphosphate => Geranylgeranyl diphosphate. trans,trans-Farnesyl diphosphate + Isopentenyl diphosphate <=> Diphosphate + Geranylgeranyl diphosphate (R02061, EC 2.5.1.29). Catalysed by geranylgeranyl diphosphate synthase, type I: B7017_1144.

[Further reactions]
* 1-Hydroxy-2-methyl-2-butenyl 4-diphosphate => Dimethylallyl diphosphate. Dimethylallyl diphosphate + 2 Oxidized ferredoxin + H2O <=> 1-Hydroxy-2-methyl-2-butenyl 4-diphosphate + 2 Reduced ferredoxin + 2 H+ (R08210, EC 1.17.7.4). Catalysed by 4-hydroxy-3-methylbut-2-en-1-yl diphosphate reductase: B7017_1205.
* trans,trans-Farnesyl diphosphate => di-trans,poly-cis-Undecaprenyl diphosphate. trans,trans-Farnesyl diphosphate + 8 Isopentenyl diphosphate <=> di-trans,poly-cis-Undecaprenyl diphosphate + 8 Diphosphate (R06447, EC 2.5.1.31). Catalysed by undecaprenyl diphosphate synthase: B7017_0622.

This pathway is Terpenoid backbone biosynthesis - Bifidobacterium breve JCM 7017.
KEGG pathway bbrj00900
Class: Metabolism > Metabolism of terpenoids and polyketides
